# Peroxisome - Halomonas sp. TD01
KEGG pathway hbp04146
Organism: Halomonas sp. TD01 (Prokaryotes > Bacteria > other Gammaproteobacteria > Halomonas)
Projected from a reference pathway through KEGG orthologs, so not all of it need apply to this organism.
Class: Cellular Processes > Transport and catabolism

## Genes
  HPTD01_3715: Long-chain-fatty-acid--CoA ligase (EC [K01897; EC 6.2.1.3]
  HPTD01_3213: NADH pyrophosphatase (EC, decaps 5'-NAD modified RNA [K03426; EC 3.6.1.22]
  Isocitrate dehydrogenase [NADP] (EC (HPTD01_40): Monomeric isocitrate dehydrogenase [NADP] (EC [K00031; EC 1.1.1.42]
  HPTD01_2764: Hydroxymethylglutaryl-CoA lyase (EC [K01640; EC 4.1.3.4]
  HPTD01_102: Catalase KatE (EC [K03781; EC 1.11.1.6]
  HPTD01_553: Superoxide dismutase [Cu-Zn] precursor (EC [K04565; EC 1.15.1.1]
  HPTD01_2715: Superoxide dismutase [Mn] (EC [K04564; EC 1.15.1.1]
